Fatty acid biosynthesis - Pandoraea sp. XY-2
KEGG pathway pand00061
Organism: Pandoraea sp. XY-2 (Prokaryotes > Bacteria > Betaproteobacteria > Pandoraea)
Derived from the reference map by orthology, which does not show that the pathway is active here.
Class: Metabolism > Lipid metabolism

Fatty acid biosynthesis, elongation (module M00083, complete in this genome)
(1) Acetyl-[acyl-carrier protein] + Malonyl-[acyl-carrier protein] => Acetoacetyl-[acp]. Acetyl-[acyl-carrier protein] + Malonyl-[acyl-carrier protein] <=> Acetoacetyl-[acp] + CO2 + Acyl-carrier protein (R04355, EC 2.3.1.179, 2.3.1.41). Catalysed by 3-oxoacyl-[acyl-carrier-protein] synthase I: DRB87_12600, DRB87_12625; 3-oxoacyl-[acyl-carrier-protein] synthase II: fabF (DRB87_18730), DRB87_12615.
(2) Acetoacetyl-[acp] <=> (3R)-3-Hydroxybutanoyl-[acyl-carrier protein]. (3R)-3-Hydroxybutanoyl-[acyl-carrier protein] + NADP+ <=> Acetoacetyl-[acp] + NADPH + H+ (R04533, EC 1.1.1.100). Catalysed by 3-oxoacyl-[acyl-carrier protein] reductase: DRB87_17320, fabG (DRB87_18740), DRB87_12610, DRB87_06020, DRB87_17885, DRB87_12800.
(3) (3R)-3-Hydroxybutanoyl-[acyl-carrier protein] <=> But-2-enoyl-[acyl-carrier protein]. (3R)-3-Hydroxybutanoyl-[acyl-carrier protein] <=> But-2-enoyl-[acyl-carrier protein] + H2O (R04428, EC 4.2.1.59). Catalysed by 3-hydroxyacyl-[acyl-carrier-protein] dehydratase: fabZ (DRB87_10205).
(4) But-2-enoyl-[acyl-carrier protein] <=> Butyryl-[acp]. Butyryl-[acp] + NAD+ <=> But-2-enoyl-[acyl-carrier protein] + NADH + H+ (R04429, EC 1.3.1.9). Catalysed by enoyl-[acyl-carrier protein] reductase / trans-2-enoyl-CoA reductase (NAD+): DRB87_16300.
(5) Butyryl-[acp] + Malonyl-[acyl-carrier protein] => 3-Oxohexanoyl-[acp]. Butyryl-[acp] + Malonyl-[acyl-carrier protein] <=> 3-Oxohexanoyl-[acp] + CO2 + Acyl-carrier protein (R04952, EC 2.3.1.179, 2.3.1.41). Catalysed by 3-oxoacyl-[acyl-carrier-protein] synthase I: DRB87_12600, DRB87_12625; 3-oxoacyl-[acyl-carrier-protein] synthase II: fabF, DRB87_12615.
(6) 3-Oxohexanoyl-[acp] <=> (3R)-3-Hydroxyhexanoyl-[acyl-carrier protein]. (3R)-3-Hydroxyhexanoyl-[acyl-carrier protein] + NADP+ <=> 3-Oxohexanoyl-[acp] + NADPH + H+ (R04953, EC 1.1.1.100). Catalysed by 3-oxoacyl-[acyl-carrier protein] reductase: DRB87_17320, fabG, DRB87_12610, DRB87_06020, DRB87_17885, DRB87_12800.
(7) (3R)-3-Hydroxyhexanoyl-[acyl-carrier protein] <=> trans-Hex-2-enoyl-[acp]. (3R)-3-Hydroxyhexanoyl-[acyl-carrier protein] <=> trans-Hex-2-enoyl-[acp] + H2O (R04954, EC 4.2.1.59). Catalysed by 3-hydroxyacyl-[acyl-carrier-protein] dehydratase: fabZ.
(8) trans-Hex-2-enoyl-[acp] <=> Hexanoyl-[acp]. Hexanoyl-[acp] + NAD+ <=> trans-Hex-2-enoyl-[acp] + NADH + H+ (R04955, EC 1.3.1.9). Catalysed by enoyl-[acyl-carrier protein] reductase / trans-2-enoyl-CoA reductase (NAD+): DRB87_16300.
(9) Hexanoyl-[acp] + Malonyl-[acyl-carrier protein] => 3-Oxooctanoyl-[acp]. Hexanoyl-[acp] + Malonyl-[acyl-carrier protein] <=> 3-Oxooctanoyl-[acp] + CO2 + Acyl-carrier protein (R04957, EC 2.3.1.179, 2.3.1.41). Catalysed by 3-oxoacyl-[acyl-carrier-protein] synthase I: DRB87_12600, DRB87_12625; 3-oxoacyl-[acyl-carrier-protein] synthase II: fabF, DRB87_12615.
(10) 3-Oxooctanoyl-[acp] <=> (3R)-3-Hydroxyoctanoyl-[acyl-carrier protein]. (3R)-3-Hydroxyoctanoyl-[acyl-carrier protein] + NADP+ <=> 3-Oxooctanoyl-[acp] + NADPH + H+ (R04536, EC 1.1.1.100). Catalysed by 3-oxoacyl-[acyl-carrier protein] reductase: DRB87_17320, fabG, DRB87_12610, DRB87_06020, DRB87_17885, DRB87_12800.
(11) (3R)-3-Hydroxyoctanoyl-[acyl-carrier protein] <=> trans-Oct-2-enoyl-[acp]. (3R)-3-Hydroxyoctanoyl-[acyl-carrier protein] <=> trans-Oct-2-enoyl-[acp] + H2O (R04537, EC 4.2.1.59). Catalysed by 3-hydroxyacyl-[acyl-carrier-protein] dehydratase: fabZ.
(12) trans-Oct-2-enoyl-[acp] <=> Octanoyl-[acp]. Octanoyl-[acp] + NAD+ <=> trans-Oct-2-enoyl-[acp] + NADH + H+ (R04958, EC 1.3.1.9). Catalysed by enoyl-[acyl-carrier protein] reductase / trans-2-enoyl-CoA reductase (NAD+): DRB87_16300.
(13) Octanoyl-[acp] + Malonyl-[acyl-carrier protein] => 3-Oxodecanoyl-[acp]. Octanoyl-[acp] + Malonyl-[acyl-carrier protein] <=> 3-Oxodecanoyl-[acp] + CO2 + Acyl-carrier protein (R04960, EC 2.3.1.179, 2.3.1.41). Catalysed by 3-oxoacyl-[acyl-carrier-protein] synthase I: DRB87_12600, DRB87_12625; 3-oxoacyl-[acyl-carrier-protein] synthase II: fabF, DRB87_12615.
(14) 3-Oxodecanoyl-[acp] <=> (3R)-3-Hydroxydecanoyl-[acyl-carrier protein]. (3R)-3-Hydroxydecanoyl-[acyl-carrier protein] + NADP+ <=> 3-Oxodecanoyl-[acp] + NADPH (R04534, EC 1.1.1.100). Catalysed by 3-oxoacyl-[acyl-carrier protein] reductase: DRB87_17320, fabG, DRB87_12610, DRB87_06020, DRB87_17885, DRB87_12800.
(15) (3R)-3-Hydroxydecanoyl-[acyl-carrier protein] <=> trans-Dec-2-enoyl-[acp]. (3R)-3-Hydroxydecanoyl-[acyl-carrier protein] <=> trans-Dec-2-enoyl-[acp] + H2O (R04535, EC 4.2.1.59). Catalysed by 3-hydroxyacyl-[acyl-carrier-protein] dehydratase: fabZ.
(16) trans-Dec-2-enoyl-[acp] <=> Decanoyl-[acp]. Decanoyl-[acp] + NAD+ <=> trans-Dec-2-enoyl-[acp] + NADH + H+ (R04961, EC 1.3.1.9). Catalysed by enoyl-[acyl-carrier protein] reductase / trans-2-enoyl-CoA reductase (NAD+): DRB87_16300.
(17) Decanoyl-[acp] + Malonyl-[acyl-carrier protein] => 3-Oxododecanoyl-[acp]. Decanoyl-[acp] + Malonyl-[acyl-carrier protein] <=> 3-Oxododecanoyl-[acp] + CO2 + Acyl-carrier protein (R04963, EC 2.3.1.179, 2.3.1.41). Catalysed by 3-oxoacyl-[acyl-carrier-protein] synthase I: DRB87_12600, DRB87_12625; 3-oxoacyl-[acyl-carrier-protein] synthase II: fabF, DRB87_12615.
(18) 3-Oxododecanoyl-[acp] <=> (3R)-3-Hydroxydodecanoyl-[acyl-carrier protein]. (3R)-3-Hydroxydodecanoyl-[acyl-carrier protein] + NADP+ <=> 3-Oxododecanoyl-[acp] + NADPH + H+ (R04964, EC 1.1.1.100). Catalysed by 3-oxoacyl-[acyl-carrier protein] reductase: DRB87_17320, fabG, DRB87_12610, DRB87_06020, DRB87_17885, DRB87_12800.
(19) (3R)-3-Hydroxydodecanoyl-[acyl-carrier protein] <=> trans-Dodec-2-enoyl-[acp]. (3R)-3-Hydroxydodecanoyl-[acyl-carrier protein] <=> trans-Dodec-2-enoyl-[acp] + H2O (R04965, EC 4.2.1.59). Catalysed by 3-hydroxyacyl-[acyl-carrier-protein] dehydratase: fabZ.
(20) trans-Dodec-2-enoyl-[acp] <=> Dodecanoyl-[acyl-carrier protein]. Dodecanoyl-[acyl-carrier protein] + NAD+ <=> trans-Dodec-2-enoyl-[acp] + NADH + H+ (R04724, EC 1.3.1.9). Catalysed by enoyl-[acyl-carrier protein] reductase / trans-2-enoyl-CoA reductase (NAD+): DRB87_16300.
(21) Dodecanoyl-[acyl-carrier protein] + Malonyl-[acyl-carrier protein] => 3-Oxotetradecanoyl-[acp]. Dodecanoyl-[acyl-carrier protein] + Malonyl-[acyl-carrier protein] <=> 3-Oxotetradecanoyl-[acp] + CO2 + Acyl-carrier protein (R04726, EC 2.3.1.179, 2.3.1.41). Catalysed by 3-oxoacyl-[acyl-carrier-protein] synthase I: DRB87_12600, DRB87_12625; 3-oxoacyl-[acyl-carrier-protein] synthase II: fabF, DRB87_12615.
(22) 3-Oxotetradecanoyl-[acp] <=> (3R)-3-Hydroxytetradecanoyl-[acyl-carrier protein]. (3R)-3-Hydroxytetradecanoyl-[acyl-carrier protein] + NADP+ <=> 3-Oxotetradecanoyl-[acp] + NADPH + H+ (R04566, EC 1.1.1.100). Catalysed by 3-oxoacyl-[acyl-carrier protein] reductase: DRB87_17320, fabG, DRB87_12610, DRB87_06020, DRB87_17885, DRB87_12800.
(23) (3R)-3-Hydroxytetradecanoyl-[acyl-carrier protein] <=> trans-Tetradec-2-enoyl-[acp]. (3R)-3-Hydroxytetradecanoyl-[acyl-carrier protein] <=> trans-Tetradec-2-enoyl-[acp] + H2O (R04568, EC 4.2.1.59). Catalysed by 3-hydroxyacyl-[acyl-carrier-protein] dehydratase: fabZ.
(24) trans-Tetradec-2-enoyl-[acp] <=> Tetradecanoyl-[acp]. Tetradecanoyl-[acp] + NAD+ <=> trans-Tetradec-2-enoyl-[acp] + NADH + H+ (R04966, EC 1.3.1.9). Catalysed by enoyl-[acyl-carrier protein] reductase / trans-2-enoyl-CoA reductase (NAD+): DRB87_16300.
(25) Tetradecanoyl-[acp] + Malonyl-[acyl-carrier protein] => 3-Oxohexadecanoyl-[acp]. Tetradecanoyl-[acp] + Malonyl-[acyl-carrier protein] <=> 3-Oxohexadecanoyl-[acp] + CO2 + Acyl-carrier protein (R04968, EC 2.3.1.179, 2.3.1.41). Catalysed by 3-oxoacyl-[acyl-carrier-protein] synthase I: DRB87_12600, DRB87_12625; 3-oxoacyl-[acyl-carrier-protein] synthase II: fabF, DRB87_12615.
(26) 3-Oxohexadecanoyl-[acp] <=> (3R)-3-Hydroxypalmitoyl-[acyl-carrier protein]. (3R)-3-Hydroxypalmitoyl-[acyl-carrier protein] + NADP+ <=> 3-Oxohexadecanoyl-[acp] + NADPH + H+ (R04543, EC 1.1.1.100). Catalysed by 3-oxoacyl-[acyl-carrier protein] reductase: DRB87_17320, fabG, DRB87_12610, DRB87_06020, DRB87_17885, DRB87_12800.
(27) (3R)-3-Hydroxypalmitoyl-[acyl-carrier protein] <=> trans-Hexadec-2-enoyl-[acp]. (3R)-3-Hydroxypalmitoyl-[acyl-carrier protein] <=> trans-Hexadec-2-enoyl-[acp] + H2O (R04544, EC 4.2.1.59). Catalysed by 3-hydroxyacyl-[acyl-carrier-protein] dehydratase: fabZ.
(28) trans-Hexadec-2-enoyl-[acp] <=> Hexadecanoyl-[acp]. Hexadecanoyl-[acp] + NAD+ <=> trans-Hexadec-2-enoyl-[acp] + NADH + H+ (R04969, EC 1.3.1.9). Catalysed by enoyl-[acyl-carrier protein] reductase / trans-2-enoyl-CoA reductase (NAD+): DRB87_16300.

Fatty acid biosynthesis, initiation (module M00082, partly present)
(1) Acetyl-CoA <=> Malonyl-CoA. ATP + Acetyl-CoA + HCO3- <=> ADP + Orthophosphate + Malonyl-CoA (R00742, EC 6.4.1.2). Catalysed by acetyl-CoA carboxylase carboxyl transferase subunit alpha: DRB87_08850; acetyl-CoA carboxylase carboxyl transferase subunit beta: DRB87_08750; acetyl-CoA carboxylase biotin carboxyl carrier protein: DRB87_19885.
(2) Malonyl-CoA => Malonyl-[acyl-carrier protein]. Malonyl-CoA + Acyl-carrier protein <=> CoA + Malonyl-[acyl-carrier protein] (R01626, EC 2.3.1.39). Catalysed by [acyl-carrier-protein] S-malonyltransferase: fabD (DRB87_18745).
(3) From the substrate of step 1: Acetyl-CoA => Acetyl-[acyl-carrier protein]. Reaction R01624. No gene is listed for this step.
(4) Acetyl-[acyl-carrier protein] + Malonyl-[acyl-carrier protein] => Acetoacetyl-[acp]. Reaction R04355 (DRB87_12600, DRB87_12625, fabF, DRB87_12615), as in step 1 of module M00083.
- Alternative to steps 3-4: Acetyl-CoA + Malonyl-[acyl-carrier protein] => Acetoacetyl-[acp]. Acetyl-CoA + Malonyl-[acyl-carrier protein] <=> Acetoacetyl-[acp] + CoA + CO2 (R10707, EC 2.3.1.180). Catalysed by 3-oxoacyl-[acyl-carrier-protein] synthase III: DRB87_18750.

Further reactions
- Hexadecanoic acid => Palmitoyl-CoA. ATP + Hexadecanoic acid + CoA <=> AMP + Palmitoyl-CoA + Diphosphate (R01280, EC 6.2.1.3). Catalysed by long-chain-fatty-acid---CoA ligase: DRB87_14420, DRB87_16270, DRB87_18035.
- Acyl-[acyl-carrier protein] + Malonyl-[acyl-carrier protein] => 3-Oxoacyl-[acyl-carrier protein]. Acyl-[acyl-carrier protein] + Malonyl-[acyl-carrier protein] <=> 3-Oxoacyl-[acyl-carrier protein] + CO2 + Acyl-carrier protein (R02768, EC 2.3.1.179, 2.3.1.41). Catalysed by 3-oxoacyl-[acyl-carrier-protein] synthase I: DRB87_12600, DRB87_12625; 3-oxoacyl-[acyl-carrier-protein] synthase II: fabF, DRB87_12615.
- 3-Oxoacyl-[acyl-carrier protein] <=> (3R)-3-Hydroxyacyl-[acyl-carrier protein]. (3R)-3-Hydroxyacyl-[acyl-carrier protein] + NADP+ <=> 3-Oxoacyl-[acyl-carrier protein] + NADPH + H+ (R02767, EC 1.1.1.100). Catalysed by 3-oxoacyl-[acyl-carrier protein] reductase: DRB87_17320, fabG, DRB87_12610, DRB87_06020, DRB87_17885, DRB87_12800.
- (3R)-3-Hydroxyacyl-[acyl-carrier protein] <=> trans-2,3-Dehydroacyl-[acyl-carrier protein]. (3R)-3-Hydroxyacyl-[acyl-carrier protein] <=> trans-2,3-Dehydroacyl-[acyl-carrier protein] + H2O (R10208, EC 4.2.1.59). Catalysed by 3-hydroxyacyl-[acyl-carrier-protein] dehydratase: fabZ.
- trans-2,3-Dehydroacyl-[acyl-carrier protein] <=> Acyl-[acyl-carrier protein]. Acyl-[acyl-carrier protein] + NAD+ <=> trans-2,3-Dehydroacyl-[acyl-carrier protein] + NADH + H+ (R01403, EC 1.3.1.9). Catalysed by enoyl-[acyl-carrier protein] reductase / trans-2-enoyl-CoA reductase (NAD+): DRB87_16300.
- Hexadecanoyl-[acp] + Malonyl-[acyl-carrier protein] => 3-Oxostearoyl-[acp]. Hexadecanoyl-[acp] + Malonyl-[acyl-carrier protein] <=> 3-Oxostearoyl-[acp] + Acyl-carrier protein + CO2 (R07762, EC 2.3.1.179, 2.3.1.41). Catalysed by 3-oxoacyl-[acyl-carrier-protein] synthase I: DRB87_12600, DRB87_12625; 3-oxoacyl-[acyl-carrier-protein] synthase II: fabF, DRB87_12615.
- 3-Oxostearoyl-[acp] <=> (3R)-3-Hydroxyoctadecanoyl-[acyl-carrier protein]. 3-Oxostearoyl-[acp] + NADPH + H+ <=> (3R)-3-Hydroxyoctadecanoyl-[acyl-carrier protein] + NADP+ (R07763, EC 1.1.1.100). Catalysed by 3-oxoacyl-[acyl-carrier protein] reductase: DRB87_17320, fabG, DRB87_12610, DRB87_06020, DRB87_17885, DRB87_12800.
- (3R)-3-Hydroxyoctadecanoyl-[acyl-carrier protein] <=> (2E)-Octadecenoyl-[acp]. (3R)-3-Hydroxyoctadecanoyl-[acyl-carrier protein] <=> (2E)-Octadecenoyl-[acp] + H2O (R07764, EC 2.3.1.-, 4.2.1.-). Catalysed by 3-hydroxyacyl-[acyl-carrier-protein] dehydratase: fabZ.
- Long-chain fatty acid => Long-chain acyl-CoA. ATP + Long-chain fatty acid + CoA <=> AMP + Diphosphate + Long-chain acyl-CoA (R00390, EC 6.2.1.3). Catalysed by long-chain-fatty-acid---CoA ligase: DRB87_14420, DRB87_16270, DRB87_18035.

Other genes on the map
- DRB87_18735: acyl carrier protein [K02078]
- DRB87_12555: acyl carrier protein [K02078]
- DRB87_12560: acyl carrier protein [K02078]

Modules complete in this genome
- beta-Oxidation, acyl-CoA synthesis (M00086)
- Fatty acid biosynthesis, elongation (M00083)
